Microbial metabolism in diverse environments - Acinetobacter sp. LUNF3
KEGG pathway acif01120
Organism: Acinetobacter sp. LUNF3 (Prokaryotes > Bacteria > other Gammaproteobacteria > Acinetobacter)
Projected from a reference pathway through KEGG orthologs, so not all of it need apply to this organism.
Only part of this genome's gene assignments is listed here.
Class: Pathway map

[Pentose phosphate pathway, non-oxidative phase, fructose-6P => ribose-5P (module M00007, complete in this genome)]
1) D-Fructose 6-phosphate + D-Glyceraldehyde 3-phosphate <=> D-Erythrose 4-phosphate + D-Xylulose 5-phosphate (R01067, EC 2.2.1.1). Catalysed by transketolase: tkt (MN200_07100).
2) D-Erythrose 4-phosphate + D-Fructose 6-phosphate <=> Sedoheptulose 7-phosphate + D-Glyceraldehyde 3-phosphate. Sedoheptulose 7-phosphate + D-Glyceraldehyde 3-phosphate <=> D-Erythrose 4-phosphate + D-Fructose 6-phosphate (R08575, EC 2.2.1.2). Catalysed by transaldolase: tal (MN200_07500).
3) Sedoheptulose 7-phosphate + D-Glyceraldehyde 3-phosphate <=> D-Ribose 5-phosphate + D-Xylulose 5-phosphate (R01641, EC 2.2.1.1). Catalysed by transketolase: tkt.
4) D-Xylulose 5-phosphate <=> D-Ribulose 5-phosphate. D-Ribulose 5-phosphate <=> D-Xylulose 5-phosphate (R01529, EC 5.1.3.1). Catalysed by ribulose-phosphate 3-epimerase: rpe (MN200_03455).
5) D-Ribulose 5-phosphate <=> D-Ribose 5-phosphate. D-Ribose 5-phosphate <=> D-Ribulose 5-phosphate (R01056, EC 5.3.1.6). Catalysed by ribose 5-phosphate isomerase A: rpiA (MN200_09460).

[Methylcitrate cycle (module M00982, complete in this genome)]
1) Oxaloacetate + Propanoyl-CoA <=> 2-Methylcitrate. 2-Methylcitrate + CoA <=> Propanoyl-CoA + Oxaloacetate + H2O (R00931, EC 2.3.3.5). Catalysed by 2-methylcitrate synthase: prpC (MN200_09400).
2) 2-Methylcitrate <=> 2-Methyl-trans-aconitate. 2-Methylcitrate <=> 2-Methyl-trans-aconitate + H2O (R11263, EC 4.2.1.117). Catalysed by 2-methylcitrate dehydratase (2-methyl-trans-aconitate forming): acnD (MN200_12875).
3) 2-Methyl-trans-aconitate <=> (Z)-But-2-ene-1,2,3-tricarboxylate (R11264, EC 5.3.3.-). Catalysed by 2-methylaconitate isomerase: prpF (MN200_04600).
4) (Z)-But-2-ene-1,2,3-tricarboxylate <=> (2S,3R)-3-Hydroxybutane-1,2,3-tricarboxylate. Reaction R04425.
5) (2S,3R)-3-Hydroxybutane-1,2,3-tricarboxylate <=> Succinate. (2S,3R)-3-Hydroxybutane-1,2,3-tricarboxylate <=> Pyruvate + Succinate (R00409, EC 4.1.3.30). Catalysed by methylisocitrate lyase: prpB (MN200_09405).
6) Succinate <=> Fumarate. Quinone + Succinate <=> Hydroquinone + Fumarate (R02164, EC 1.3.5.1). Catalysed by succinate dehydrogenase cytochrome b subunit: sdhC (MN200_11945); succinate dehydrogenase membrane anchor subunit: sdhD (MN200_11940).
7) Fumarate <=> (S)-Malate. (S)-Malate <=> Fumarate + H2O (R01082, EC 4.2.1.2). Catalysed by fumarate hydratase, class II: fumC (MN200_08770).
8) (S)-Malate <=> Oxaloacetate. (S)-Malate + Quinone <=> Oxaloacetate + Hydroquinone (R00361, EC 1.1.5.4). Catalysed by malate dehydrogenase (quinone): mqo (MN200_09565).

[Reductive pentose phosphate cycle (Calvin cycle) (module M00165, partly present)]
1) CO2 + D-Ribulose 1,5-bisphosphate <=> 3-Phospho-D-glycerate. Reaction R00024.
2) 3-Phospho-D-glycerate <=> 3-Phospho-D-glyceroyl phosphate. Reaction R01512.
3) 3-Phospho-D-glyceroyl phosphate <=> D-Glyceraldehyde 3-phosphate. D-Glyceraldehyde 3-phosphate + Orthophosphate + NAD+ <=> 3-Phospho-D-glyceroyl phosphate + NADH + H+ (R01061, EC 1.2.1.12). Catalysed by glyceraldehyde 3-phosphate dehydrogenase (phosphorylating): MN200_06775.
4) D-Glyceraldehyde 3-phosphate <=> Glycerone phosphate (R01015, EC 5.3.1.1). Catalysed by triosephosphate isomerase (TIM): tpiA (MN200_01835).
5) D-Glyceraldehyde 3-phosphate + Glycerone phosphate <=> D-Fructose 1,6-bisphosphate. D-Fructose 1,6-bisphosphate <=> Glycerone phosphate + D-Glyceraldehyde 3-phosphate (R01068, EC 4.1.2.13). Catalysed by fructose-bisphosphate aldolase, class II: fba (MN200_07625).
6) D-Fructose 1,6-bisphosphate <=> D-Fructose 6-phosphate. Reaction R00762.
7) D-Fructose 6-phosphate + D-Glyceraldehyde 3-phosphate <=> D-Erythrose 4-phosphate + D-Xylulose 5-phosphate. Reaction R01067 (tkt), as in step 1 of module M00007.
8) D-Erythrose 4-phosphate + Glycerone phosphate <=> Sedoheptulose 1,7-bisphosphate. Sedoheptulose 1,7-bisphosphate <=> Glycerone phosphate + D-Erythrose 4-phosphate (R01829, EC 4.1.2.13). Catalysed by fructose-bisphosphate aldolase, class II: fba.
9) From the product of step 7: D-Erythrose 4-phosphate + D-Fructose 6-phosphate <=> Sedoheptulose 7-phosphate + D-Glyceraldehyde 3-phosphate. Reaction R08575 (tal), as in step 2 of module M00007.
10) From the product of step 8: Sedoheptulose 1,7-bisphosphate <=> Sedoheptulose 7-phosphate. Reaction R01845.
11) Sedoheptulose 7-phosphate + D-Glyceraldehyde 3-phosphate <=> D-Ribose 5-phosphate + D-Xylulose 5-phosphate. Reaction R01641 (tkt), as in step 3 of module M00007.
12) D-Ribose 5-phosphate <=> D-Ribulose 5-phosphate. Reaction R01056 (rpiA), as in step 5 of module M00007.
13) From the product of step 11: D-Xylulose 5-phosphate <=> D-Ribulose 5-phosphate. Reaction R01529 (rpe), as in step 4 of module M00007.
14) D-Ribulose 5-phosphate <=> D-Ribulose 1,5-bisphosphate. Reaction R01523.

[Pentose phosphate pathway (Pentose phosphate cycle) (module M00004, partly present)]
1) beta-D-Glucose 6-phosphate <=> D-Glucono-1,5-lactone 6-phosphate. Reaction R02736 or R10907.
2) D-Glucono-1,5-lactone 6-phosphate <=> 6-Phospho-D-gluconate. Reaction R02035.
3) 6-Phospho-D-gluconate <=> D-Ribulose 5-phosphate. Reaction R01528 or R10221.
4) D-Ribulose 5-phosphate <=> D-Xylulose 5-phosphate. Reaction R01529 (rpe), as in step 4 of module M00007.
5) From the product of step 3: D-Ribulose 5-phosphate <=> D-Ribose 5-phosphate. Reaction R01056 (rpiA), as in step 5 of module M00007.
6) D-Ribose 5-phosphate + D-Xylulose 5-phosphate <=> Sedoheptulose 7-phosphate + D-Glyceraldehyde 3-phosphate. Reaction R01641 (tkt), as in step 3 of module M00007.
7) Sedoheptulose 7-phosphate + D-Glyceraldehyde 3-phosphate <=> D-Erythrose 4-phosphate + D-Fructose 6-phosphate. Reaction R08575 (tal), as in step 2 of module M00007.
8) D-Erythrose 4-phosphate + D-Xylulose 5-phosphate <=> D-Fructose 6-phosphate + D-Glyceraldehyde 3-phosphate. Reaction R01067 (tkt), as in step 1 of module M00007.
9) D-Fructose 6-phosphate <=> alpha-D-Glucose 6-phosphate. alpha-D-Glucose 6-phosphate <=> D-Fructose 6-phosphate (R13199, EC 5.3.1.9). Catalysed by glucose-6-phosphate isomerase: pgi (MN200_00460).
10) alpha-D-Glucose 6-phosphate <=> beta-D-Glucose 6-phosphate (R02739, EC 5.3.1.9). Catalysed by glucose-6-phosphate isomerase: pgi.

[Further reactions]
Acetyl-CoA <=> Malonyl-CoA. ATP + Acetyl-CoA + HCO3- <=> ADP + Orthophosphate + Malonyl-CoA (R00742, EC 6.4.1.2). Catalysed by acetyl-CoA carboxylase, biotin carboxylase subunit: accC (MN200_08525); acetyl-CoA carboxylase carboxyl transferase subunit beta: accD (MN200_13265); acetyl-CoA carboxylase biotin carboxyl carrier protein: accB (MN200_08520).
3-Hydroxypropionyl-CoA <=> Propenoyl-CoA. 3-Hydroxypropionyl-CoA <=> Propenoyl-CoA + H2O (R03045, EC 4.2.1.17). Catalysed by 3-hydroxyacyl-CoA dehydrogenase / enoyl-CoA hydratase / 3-hydroxybutyryl-CoA epimerase / enoyl-CoA isomerase: fadB (MN200_01720).
Crotonoyl-CoA <=> (S)-3-Hydroxybutanoyl-CoA. (S)-3-Hydroxybutanoyl-CoA <=> Crotonoyl-CoA + H2O (R03026, EC 4.2.1.17). Catalysed by 3-hydroxyacyl-CoA dehydrogenase / enoyl-CoA hydratase / 3-hydroxybutyryl-CoA epimerase / enoyl-CoA isomerase: fadB.
(S)-3-Hydroxybutanoyl-CoA <=> Acetoacetyl-CoA. (S)-3-Hydroxybutanoyl-CoA + NAD+ <=> Acetoacetyl-CoA + NADH + H+ (R01975, EC 1.1.1.35). Catalysed by 3-hydroxyacyl-CoA dehydrogenase / enoyl-CoA hydratase / 3-hydroxybutyryl-CoA epimerase / enoyl-CoA isomerase: fadB.
Acetoacetyl-CoA <=> Acetyl-CoA. 2 Acetyl-CoA <=> CoA + Acetoacetyl-CoA (R00238, EC 2.3.1.16, 2.3.1.9). Catalysed by acetyl-CoA C-acetyltransferase: MN200_13010; acetyl-CoA acyltransferase: fadA (MN200_01715).
Phosphoenolpyruvate <=> Oxaloacetate. Orthophosphate + Oxaloacetate <=> H2O + Phosphoenolpyruvate + CO2 (R00345, EC 4.1.1.31). Catalysed by phosphoenolpyruvate carboxylase: ppc (MN200_15880).
Succinate <=> Succinyl-CoA. ATP + Succinate + CoA <=> ADP + Orthophosphate + Succinyl-CoA (R00405, EC 6.2.1.5). Catalysed by succinyl-CoA synthetase alpha subunit: sucD (MN200_11905); succinyl-CoA synthetase beta subunit: sucC (MN200_11910).
2-Oxoglutarate <=> Isocitrate. Isocitrate + NADP+ <=> 2-Oxoglutarate + CO2 + NADPH + H+ (R00267, EC 1.1.1.42). Catalysed by isocitrate dehydrogenase: icd (MN200_06980).
Oxaloacetate + Acetyl-CoA <=> Citrate. Citrate + CoA <=> Acetyl-CoA + H2O + Oxaloacetate (R00351, EC 2.3.3.1, 2.3.3.5). Catalysed by citrate synthase: gltA (MN200_11950); 2-methylcitrate synthase: prpC.
Isocitrate <=> Oxalosuccinate. Isocitrate + NADP+ <=> Oxalosuccinate + NADPH + H+ (R01899, EC 1.1.1.42). Catalysed by isocitrate dehydrogenase: icd.
Oxalosuccinate <=> 2-Oxoglutarate. Oxalosuccinate <=> 2-Oxoglutarate + CO2 (R00268, EC 1.1.1.42). Catalysed by isocitrate dehydrogenase: icd.
2-Oxoglutarate <=> L-Glutamate. L-Glutamate + NADP+ + H2O <=> 2-Oxoglutarate + Ammonia + NADPH + H+ (R00248, EC 1.4.1.13, 1.4.1.4). Catalysed by glutamate dehydrogenase (NADP+): gdhA (MN200_05470); glutamate synthase (NADPH) large chain: gltB (MN200_14625).
Glycine <=> L-Serine. 5,10-Methylenetetrahydrofolate + Glycine + H2O <=> Tetrahydrofolate + L-Serine (R00945, EC 2.1.2.1). Catalysed by glycine hydroxymethyltransferase: MN200_11095.
2-Phospho-D-glycerate <=> Phosphoenolpyruvate. 2-Phospho-D-glycerate <=> Phosphoenolpyruvate + H2O (R00658, EC 4.2.1.11). Catalysed by enolase 1/2/3: eno (MN200_09595).
5-Carboxy-2-pentenoyl-CoA <=> (3S)-3-Hydroxyadipyl-CoA. 5-Carboxy-2-pentenoyl-CoA + H2O <=> (3S)-3-Hydroxyadipyl-CoA (R06942, EC 4.2.1.17). Catalysed by 3-hydroxyacyl-CoA dehydrogenase / enoyl-CoA hydratase / 3-hydroxybutyryl-CoA epimerase / enoyl-CoA isomerase: fadB.
(3S)-3-Hydroxyadipyl-CoA <=> 3-Oxoadipyl-CoA. (3S)-3-Hydroxyadipyl-CoA + NAD+ <=> 3-Oxoadipyl-CoA + NADH + H+ (R06941, EC 1.1.1.35). Catalysed by 3-hydroxyacyl-CoA dehydrogenase / enoyl-CoA hydratase / 3-hydroxybutyryl-CoA epimerase / enoyl-CoA isomerase: fadB.
3-Oxoadipyl-CoA <=> Succinyl-CoA. Succinyl-CoA + Acetyl-CoA <=> CoA + 3-Oxoadipyl-CoA (R00829, EC 2.3.1.16). Catalysed by acetyl-CoA acyltransferase: fadA.
Acetyl phosphate <=> Acetyl-CoA. Acetyl-CoA + Orthophosphate <=> CoA + Acetyl phosphate (R00230, EC 2.3.1.8). Catalysed by phosphate acetyltransferase: pta (MN200_02725).
10-Formyltetrahydrofolate <=> 5,10-Methenyltetrahydrofolate. 5,10-Methenyltetrahydrofolate + H2O <=> 10-Formyltetrahydrofolate + H+ (R01655, EC 3.5.4.9). Catalysed by methylenetetrahydrofolate dehydrogenase (NADP+) / methenyltetrahydrofolate cyclohydrolase: folD (MN200_05345).
5,10-Methenyltetrahydrofolate <=> 5,10-Methylenetetrahydrofolate. 5,10-Methylenetetrahydrofolate + NADP+ <=> 5,10-Methenyltetrahydrofolate + NADPH (R01220, EC 1.5.1.5). Catalysed by methylenetetrahydrofolate dehydrogenase (NADP+) / methenyltetrahydrofolate cyclohydrolase: folD.
4-Phospho-L-aspartate <=> L-Aspartate 4-semialdehyde. L-Aspartate 4-semialdehyde + Orthophosphate + NADP+ <=> 4-Phospho-L-aspartate + NADPH + H+ (R02291, EC 1.2.1.11). Catalysed by aspartate-semialdehyde dehydrogenase: asd (MN200_02415).
Sulfate <=> Adenylyl sulfate. ATP + Sulfate <=> Diphosphate + Adenylyl sulfate (R00529, EC 2.7.7.4). Catalysed by sulfate adenylyltransferase subunit 1: cysN (MN200_05290); sulfate adenylyltransferase subunit 2: cysD (MN200_05285).
(S)-5-Oxo-2,5-dihydrofuran-2-acetate <=> 2-Oxo-2,3-dihydrofuran-5-acetate (R06990, EC 5.3.3.4). Catalysed by muconolactone D-isomerase: catC (MN200_08500).
3-(Methylthio)propanoyl-CoA <=> 3-(Methylthio)acryloyl-CoA. 3-(Methylthio)propanoyl-CoA + Acceptor <=> 3-(Methylthio)acryloyl-CoA + Reduced acceptor (R11130, EC 1.3.99.41). Catalysed by 3-(methylsulfanyl)propanoyl-CoA dehydrogenase: MN200_13370.
Nitrite <=> Ammonia. Ammonia + 3 NAD+ + 2 H2O <=> Nitrite + 3 NADH + 3 H+ (R00787, EC 1.7.1.4). Catalysed by nitrite reductase [NAD(P)H] large subunit: nirD (MN200_10385).
Nitrite <=> Ammonia. Ammonia + 3 NADP+ + 2 H2O <=> Nitrite + 3 NADPH + 3 H+ (R00789, EC 1.7.1.4). Catalysed by nitrite reductase [NAD(P)H] large subunit: nirD.
Fumarate + Acetoacetate <=> 4-Fumarylacetoacetate. Acetoacetate + Fumarate <=> 4-Fumarylacetoacetate + H2O (R01364, EC 3.7.1.2). Catalysed by fumarylacetoacetase: fahA (MN200_04565).
Pyruvate <=> Acetyl-CoA. Pyruvate + CoA + NAD+ <=> Acetyl-CoA + CO2 + NADH + H+ (R00209, EC 1.2.1.104). Catalysed by pyruvate dehydrogenase E1 component: aceE (MN200_15405); dihydrolipoyl dehydrogenase: MN200_13775.
Oxaloacetate <=> Phosphoenolpyruvate. GTP + Oxaloacetate <=> GDP + Phosphoenolpyruvate + CO2 (R00431, EC 4.1.1.32). Catalysed by phosphoenolpyruvate carboxykinase (GTP): MN200_05375.
Oxaloacetate <=> Phosphoenolpyruvate. ITP + Oxaloacetate <=> IDP + Phosphoenolpyruvate + CO2 (R00726, EC 4.1.1.32). Catalysed by phosphoenolpyruvate carboxykinase (GTP): MN200_05375.
L-Glutamate <=> L-Glutamine. 2 L-Glutamate + NADP+ <=> L-Glutamine + 2-Oxoglutarate + NADPH + H+ (R00114, EC 1.4.1.13). Catalysed by glutamate synthase (NADPH) large chain: gltB.
2-Oxoglutarate <=> Succinyl-CoA. 2-Oxoglutarate + CoA + NAD+ <=> Succinyl-CoA + CO2 + NADH + H+ (R08549, EC 1.2.1.105). Catalysed by dihydrolipoyl dehydrogenase: MN200_13775; 2-oxoglutarate dehydrogenase E2 component (dihydrolipoamide succinyltransferase): odhB (MN200_11920).
L-Glutamate <=> L-Glutamyl-tRNA(Glu). tRNA(Glu) + L-Glutamate + ATP <=> L-Glutamyl-tRNA(Glu) + Diphosphate + AMP (R05578, EC 6.1.1.17). Catalysed by glutamyl-tRNA synthetase: gltX (MN200_14725).
L-Glutamyl-tRNA(Glu) <=> (S)-4-Amino-5-oxopentanoate. L-Glutamyl-tRNA(Glu) + NADPH + H+ <=> (S)-4-Amino-5-oxopentanoate + tRNA(Glu) + NADP+ (R04109, EC 1.2.1.70). Catalysed by glutamyl-tRNA reductase: hemA (MN200_12050).
(S)-4-Amino-5-oxopentanoate <=> 5-Aminolevulinate. 5-Aminolevulinate <=> (S)-4-Amino-5-oxopentanoate (R02272, EC 5.4.3.8). Catalysed by glutamate-1-semialdehyde 2,1-aminomutase: hemL (MN200_07055).
5-Aminolevulinate <=> Porphobilinogen. 2 5-Aminolevulinate <=> Porphobilinogen + 2 H2O (R00036, EC 4.2.1.24). Catalysed by porphobilinogen synthase: hemB (MN200_03760).
Porphobilinogen <=> Hydroxymethylbilane. 4 Porphobilinogen + H2O <=> Hydroxymethylbilane + 4 Ammonia (R00084, EC 2.5.1.61). Catalysed by hydroxymethylbilane synthase: hemC (MN200_01470).
Uroporphyrinogen III <=> Precorrin 2. 2 S-Adenosyl-L-methionine + Uroporphyrinogen III <=> 2 S-Adenosyl-L-homocysteine + Precorrin 2 (R03194, EC 2.1.1.107). Catalysed by uroporphyrin-III C-methyltransferase / precorrin-2 dehydrogenase / sirohydrochlorin ferrochelatase: cysG (MN200_12245).
Precorrin 2 <=> Sirohydrochlorin. Precorrin 2 + NAD+ <=> Sirohydrochlorin + NADH + H+ (R03947, EC 1.3.1.76). Catalysed by uroporphyrin-III C-methyltransferase / precorrin-2 dehydrogenase / sirohydrochlorin ferrochelatase: cysG.
3-Phospho-D-glycerate <=> 3-Phosphonooxypyruvate. 3-Phospho-D-glycerate + NAD+ <=> 3-Phosphonooxypyruvate + NADH + H+ (R01513, EC 1.1.1.95). Catalysed by D-3-phosphoglycerate dehydrogenase / 2-oxoglutarate reductase: serA (MN200_14455).
D-Ribose 5-phosphate <=> 5-Phospho-alpha-D-ribose 1-diphosphate. ATP + D-Ribose 5-phosphate <=> AMP + 5-Phospho-alpha-D-ribose 1-diphosphate (R01049, EC 2.7.6.1). Catalysed by ribose-phosphate pyrophosphokinase: MN200_12090.
L-Serine <=> O-Acetyl-L-serine. L-Serine + Acetyl-CoA <=> O-Acetyl-L-serine + CoA (R00586, EC 2.3.1.30). Catalysed by serine O-acetyltransferase: cysE (MN200_10250).
Hydrogen sulfide + O-Acetyl-L-serine <=> Acetate + L-Cysteine. O-Acetyl-L-serine + Hydrogen sulfide <=> L-Cysteine + Acetate (R00897, EC 2.5.1.47). Catalysed by cysteine synthase: cysK (MN200_08565).
L-Serine <=> 5,10-Methylenetetrahydromethanopterin. L-Serine + 5,6,7,8-Tetrahydromethanopterin <=> 5,10-Methylenetetrahydromethanopterin + Glycine + H2O (R09099, EC 2.1.2.1). Catalysed by glycine hydroxymethyltransferase: MN200_11095.
2-Phospho-D-glycerate <=> 3-Phospho-D-glycerate (R01518, EC 5.4.2.12). Catalysed by 2,3-bisphosphoglycerate-independent phosphoglycerate mutase: gpmI (MN200_01335).
alpha-D-Glucose 6-phosphate <=> beta-D-Fructose 6-phosphate (R02740, EC 5.3.1.9). Catalysed by glucose-6-phosphate isomerase: pgi.
4-Maleylacetoacetate <=> 4-Fumarylacetoacetate (R03181, EC 5.2.1.2). Catalysed by maleylacetoacetate isomerase: maiA (MN200_04560).
S-Formylglutathione <=> Formate. S-Formylglutathione + H2O <=> Formate + Glutathione (R00527, EC 3.1.2.12). Catalysed by S-formylglutathione hydrolase: fghA (MN200_04255).
L-Aspartate 4-semialdehyde <=> (2S,4S)-4-Hydroxy-2,3,4,5-tetrahydrodipicolinate. L-Aspartate 4-semialdehyde + Pyruvate <=> (2S,4S)-4-Hydroxy-2,3,4,5-tetrahydrodipicolinate + H2O (R10147, EC 4.3.3.7). Catalysed by 4-hydroxy-tetrahydrodipicolinate synthase: dapA (MN200_15725).
3-Hydroxypimeloyl-CoA <=> 3-Oxopimeloyl-CoA. 3-Hydroxypimeloyl-CoA + NAD+ <=> 3-Oxopimeloyl-CoA + NADH + H+ (R05305, EC 1.1.1.35). Catalysed by 3-hydroxyacyl-CoA dehydrogenase / enoyl-CoA hydratase / 3-hydroxybutyryl-CoA epimerase / enoyl-CoA isomerase: fadB.
3-Oxopimeloyl-CoA <=> Glutaryl-CoA. 3-Oxopimeloyl-CoA + CoA <=> Glutaryl-CoA + Acetyl-CoA (R05586, EC 2.3.1.16). Catalysed by acetyl-CoA acyltransferase: fadA.
5-Hydroxyisourate <=> 5-Hydroxy-2-oxo-4-ureido-2,5-dihydro-1H-imidazole-5-carboxylate. 5-Hydroxyisourate + H2O <=> 5-Hydroxy-2-oxo-4-ureido-2,5-dihydro-1H-imidazole-5-carboxylate (R06601, EC 3.5.2.17). Catalysed by 5-hydroxyisourate hydrolase: uraH (MN200_04045), uraH (MN200_09335).
Ammonia <=> L-Glutamine. ATP + L-Glutamate + Ammonia <=> ADP + Orthophosphate + L-Glutamine (R00253, EC 6.3.1.2). Catalysed by glutamine synthetase: glnA (MN200_11470).
D-Glucose 1-phosphate <=> UDP-glucose. UTP + D-Glucose 1-phosphate <=> Diphosphate + UDP-glucose (R00289, EC 2.7.7.9). Catalysed by UTP--glucose-1-phosphate uridylyltransferase: galU (MN200_00450).
O-Phospho-L-serine <=> L-Serine. O-Phospho-L-serine + H2O <=> L-Serine + Orthophosphate (R00582, EC 3.1.3.3). Catalysed by phosphoserine phosphatase: serB (MN200_15700); phosphoserine / homoserine phosphotransferase: thrH (MN200_04490).
(R)-Lactate <=> Pyruvate. (R)-Lactate + NAD+ <=> Pyruvate + NADH + H+ (R00704, EC 1.1.1.28). Catalysed by D-lactate dehydrogenase (quinone): dld (MN200_05890).
D-Fructose 1-phosphate <=> Glycerone phosphate. D-Fructose 1-phosphate <=> Glycerone phosphate + D-Glyceraldehyde (R02568, EC 4.1.2.13). Catalysed by fructose-bisphosphate aldolase, class II: fba.
L-Homoserine <=> O-Phospho-L-homoserine. ATP + L-Homoserine <=> ADP + O-Phospho-L-homoserine (R01771, EC 2.7.1.39). Catalysed by phosphoserine / homoserine phosphotransferase: thrH.
O-Phospho-L-homoserine <=> L-Threonine. O-Phospho-L-homoserine + H2O <=> L-Threonine + Orthophosphate (R01466, EC 4.2.3.1). Catalysed by threonine synthase: thrC (MN200_01365).
N-Succinyl-LL-2,6-diaminoheptanedioate <=> LL-2,6-Diaminoheptanedioate. N-Succinyl-LL-2,6-diaminoheptanedioate + H2O <=> Succinate + LL-2,6-Diaminoheptanedioate (R02734, EC 3.5.1.18). Catalysed by succinyl-diaminopimelate desuccinylase: dapE (MN200_04925).
LL-2,6-Diaminoheptanedioate <=> meso-2,6-Diaminoheptanedioate (R02735, EC 5.1.1.7). Catalysed by diaminopimelate epimerase: dapF (MN200_11365).
meso-2,6-Diaminoheptanedioate <=> L-Lysine. meso-2,6-Diaminoheptanedioate <=> L-Lysine + CO2 (R00451, EC 4.1.1.20). Catalysed by diaminopimelate decarboxylase: lysA (MN200_11370).
7-Methyl-3-oxo-6-octenoyl-CoA <=> 5-Methylhex-4-enoyl-CoA + Acetyl-CoA. 7-Methyl-3-oxo-6-octenoyl-CoA + CoA <=> 5-Methylhex-4-enoyl-CoA + Acetyl-CoA (R08091, EC 2.3.1.16). Catalysed by acetyl-CoA acyltransferase: fadA.
(2E)-5-Methylhexa-2,4-dienoyl-CoA <=> 3-Hydroxy-5-methylhex-4-enoyl-CoA. (2E)-5-Methylhexa-2,4-dienoyl-CoA + H2O <=> 3-Hydroxy-5-methylhex-4-enoyl-CoA (R08093, EC 4.2.1.17). Catalysed by 3-hydroxyacyl-CoA dehydrogenase / enoyl-CoA hydratase / 3-hydroxybutyryl-CoA epimerase / enoyl-CoA isomerase: fadB.
3-Hydroxy-5-methylhex-4-enoyl-CoA <=> 5-Methyl-3-oxo-4-hexenoyl-CoA. 3-Hydroxy-5-methylhex-4-enoyl-CoA + NAD+ <=> 5-Methyl-3-oxo-4-hexenoyl-CoA + NADH + H+ (R08094, EC 1.1.1.35). Catalysed by 3-hydroxyacyl-CoA dehydrogenase / enoyl-CoA hydratase / 3-hydroxybutyryl-CoA epimerase / enoyl-CoA isomerase: fadB.
5-Methyl-3-oxo-4-hexenoyl-CoA <=> 3-Methylcrotonyl-CoA. 5-Methyl-3-oxo-4-hexenoyl-CoA + CoA <=> 3-Methylcrotonyl-CoA + Acetyl-CoA (R08095, EC 2.3.1.16). Catalysed by acetyl-CoA acyltransferase: fadA.
O-Phospho-L-serine <=> 3-Phosphonooxypyruvate. O-Phospho-L-serine + 2-Oxoglutarate <=> 3-Phosphonooxypyruvate + L-Glutamate (R04173, EC 2.6.1.52). Catalysed by phosphoserine aminotransferase: serC (MN200_11290).
2,3,4,5-Tetrahydrodipicolinate <=> (2S,4S)-4-Hydroxy-2,3,4,5-tetrahydrodipicolinate. 2,3,4,5-Tetrahydrodipicolinate + NAD+ + H2O <=> (2S,4S)-4-Hydroxy-2,3,4,5-tetrahydrodipicolinate + NADH + H+ (R04198, EC 1.17.1.8). Catalysed by 4-hydroxy-tetrahydrodipicolinate reductase: dapB (MN200_15845).
2,3,4,5-Tetrahydrodipicolinate <=> (2S,4S)-4-Hydroxy-2,3,4,5-tetrahydrodipicolinate. 2,3,4,5-Tetrahydrodipicolinate + NADP+ + H2O <=> (2S,4S)-4-Hydroxy-2,3,4,5-tetrahydrodipicolinate + NADPH + H+ (R04199, EC 1.17.1.8). Catalysed by 4-hydroxy-tetrahydrodipicolinate reductase: dapB.
2,3,4,5-Tetrahydrodipicolinate <=> N-Succinyl-2-L-amino-6-oxoheptanedioate. Succinyl-CoA + 2,3,4,5-Tetrahydrodipicolinate + H2O <=> CoA + N-Succinyl-2-L-amino-6-oxoheptanedioate (R04365, EC 2.3.1.117). Catalysed by 2,3,4,5-tetrahydropyridine-2,6-dicarboxylate N-succinyltransferase: dapD (MN200_06240).
Chloroacetic acid <=> Glycolate. Chloroacetic acid + H2O <=> Glycolate + Hydrochloric acid (R05287, EC 3.8.1.2). Catalysed by 2-haloacid dehalogenase: MN200_09025.
Benzoylacetyl-CoA <=> Benzoyl-CoA. Benzoylacetyl-CoA + CoA <=> Benzoyl-CoA + Acetyl-CoA (R05506, EC 2.3.1.16). Catalysed by acetyl-CoA acyltransferase: fadA.
Urea-1-carboxylate <=> CO2. Urea-1-carboxylate + H2O <=> 2 CO2 + 2 Ammonia (R00005, EC 3.5.1.54). Catalysed by allophanate hydrolase: atzF (MN200_12515).
Trinitrotoluene <=> 4-Hydroxylamino-2,6-dinitrotoluene. Trinitrotoluene + 2 NADPH + 2 H+ <=> 4-Hydroxylamino-2,6-dinitrotoluene + 2 NADP+ + H2O (R08014, EC 1.-.-.-). Catalysed by nitroreductase / dihydropteridine reductase: nfsB (MN200_07640).
Trinitrotoluene <=> 4-Hydroxylamino-2,6-dinitrotoluene. Trinitrotoluene + 2 NADH + 2 H+ <=> 4-Hydroxylamino-2,6-dinitrotoluene + 2 NAD+ + H2O (R08017, EC 1.-.-.-). Catalysed by nitroreductase / dihydropteridine reductase: nfsB.
Trinitrotoluene <=> 2-Hydroxylamino-4,6-dinitrotoluene. Trinitrotoluene + 2 NADH + 2 H+ <=> 2-Hydroxylamino-4,6-dinitrotoluene + 2 NAD+ + H2O (R08042, EC 1.-.-.-). Catalysed by nitroreductase / dihydropteridine reductase: nfsB.
Methanesulfonic acid <=> Sulfite. Methanesulfonic acid + Reduced FMN + Oxygen <=> FMN + Sulfite + H2O + Formaldehyde (R10206, EC 1.14.14.34, 1.14.14.5). Catalysed by alkanesulfonate monooxygenase: ssuD (MN200_00205).
3,24-Dioxocholest-4-en-26-oyl-CoA <=> 3-Oxochol-4-en-24-oyl-CoA. 3,24-Dioxocholest-4-en-26-oyl-CoA + CoA <=> 3-Oxochol-4-en-24-oyl-CoA + Propanoyl-CoA (R13467, EC 2.3.1.16). Catalysed by acetyl-CoA acyltransferase: fadA.
3,22-Dioxochol-4-en-24-oyl-CoA <=> 3-Oxopregnene-20-carboxyl-CoA. 3,22-Dioxochol-4-en-24-oyl-CoA + CoA <=> 3-Oxopregnene-20-carboxyl-CoA + Acetyl-CoA (R13471, EC 2.3.1.16). Catalysed by acetyl-CoA acyltransferase: fadA.
3-[(3aS,4S,5R,7aS)-5-Hydroxy-7a-methyl-1-oxooctahydro-1H-inden-4-yl]-3-oxopropanoyl-CoA <=> (3aS,4S,5R,7aS)-5-Hydroxy-7a-methyl-1-oxooctahydro-1H-indene-4-carboxyl-CoA + Acetyl-CoA. 3-[(3aS,4S,5R,7aS)-5-Hydroxy-7a-methyl-1-oxooctahydro-1H-inden-4-yl]-3-oxopropanoyl-CoA + CoA <=> (3aS,4S,5R,7aS)-5-Hydroxy-7a-methyl-1-oxooctahydro-1H-indene-4-carboxyl-CoA + Acetyl-CoA (R13479, EC 2.3.1.16). Catalysed by acetyl-CoA acyltransferase: fadA.
9-Carboxy-6-methyl-3,7-dioxononanoyl-CoA <=> 7-Carboxy-4-methyl-5-oxoheptanoyl-CoA. 9-Carboxy-6-methyl-3,7-dioxononanoyl-CoA + CoA <=> 7-Carboxy-4-methyl-5-oxoheptanoyl-CoA + Acetyl-CoA (R13483, EC 2.3.1.16). Catalysed by acetyl-CoA acyltransferase: fadA.

[Other genes on the map]
MN200_13000: CoA transferase [K01796; EC 5.1.99.4]
fdx (MN200_01090): ferredoxin, 2Fe-2S [K04755]
fdx (MN200_08435): ferredoxin, 2Fe-2S [K04755]
sfnG (MN200_15280): dimethylsulfone monooxygenase [K17228; EC 1.14.14.35]

[Modules complete in this genome]
Pentose phosphate pathway, non-oxidative phase, fructose-6P => ribose-5P (M00007)
Phosphate acetyltransferase-acetate kinase pathway, acetyl-CoA => acetate (M00579)
Methylcitrate cycle (M00982)
